Galactolipids metabolism in an organism or community that the file does not name
Subsystem of ModelinRefCondition_dna5mtc (SystemsBioinformatics/cbmpy), a genome-scale metabolic model of an organism or community that the file does not name. It holds 23 reactions.
The model file names no subsystems; reactions are grouped by the subsystem or pathway that their identifiers have in BiGG, VMH, KEGG or MetaCyc, so a group may be only a fragment of its pathway.

1. Phosphatidate phosphatase (n-C18_3) (PAPA183_6_9_12)
   H2O + 1,2-dioctadec-6-9-12-trienoyl-sn-glycerol 3-phosphate → Phosphate + 1,2-Diacyl-sn-glycerol (dioctadec-6-9-12-trienoyl, n-C18_3)  (cytosol)

2. UDPgalactose_1,2-diacylglycerol 3-beta-D-galactosyltransferase (n-C18_3) (MGDG183_6_9_12)
   UDPgalactose + 1,2-Diacyl-sn-glycerol (dioctadec-6-9-12-trienoyl, n-C18_3) → H+ + UDP + 1,2-Diacyl-3-beta-D-galactosyl-sn-glycerol (n-C18_3)  (cytosol)

3. digalactosyldiacylglycerol synthase (n-C18_3) (DGDG183_6_9_12)
   UDPgalactose + 1,2-Diacyl-3-beta-D-galactosyl-sn-glycerol (n-C18_3) → UDP + Digalactosyl-diacylglycerol(n-C18_3)  (cytosol)

4. Phosphatidate phosphatase (n-C18_1) (PAPA181_9)
   H2O + 1,2-dioctadec-9-enoyl-sn-glycerol 3-phosphate → Phosphate + 1,2-Diacyl-sn-glycerol (dioctadec-9-enoyl, n-C18_1)  (cytosol)

5. UDPgalactose_1,2-diacylglycerol 3-beta-D-galactosyltransferase (n-C18_1) (MGDG181_9)
   UDPgalactose + 1,2-Diacyl-sn-glycerol (dioctadec-9-enoyl, n-C18_1) → H+ + UDP + 1,2-Diacyl-3-beta-D-galactosyl-sn-glycerol (n-C18_1)  (cytosol)

6. digalactosyldiacylglycerol synthase (n-C18_1) (DGDG181_9)
   UDPgalactose + 1,2-Diacyl-3-beta-D-galactosyl-sn-glycerol (n-C18_1) → UDP + Digalactosyl-diacylglycerol(n-C18_1)  (cytosol)

7. Phosphatidate phosphatase (n-C18_4) (PAPA184_6_9_12_15)
   H2O + 1,2-dioctadec-6-9-12-15-tetraenoyl-sn-glycerol 3-phosphate → Phosphate + 1,2-Diacyl-sn-glycerol (dioctadec-6-9-12-15-tetraenoyl, n-C18_4)  (cytosol)

8. UDPgalactose_1,2-diacylglycerol 3-beta-D-galactosyltransferase (n-C18_4) (MGDG184_6_9_12_15)
   UDPgalactose + 1,2-Diacyl-sn-glycerol (dioctadec-6-9-12-15-tetraenoyl, n-C18_4) → H+ + UDP + 1,2-Diacyl-3-beta-D-galactosyl-sn-glycerol (n-C18_4)  (cytosol)

9. digalactosyldiacylglycerol synthase (n-C18_4) (DGDG184_6_9_12_15)
   UDPgalactose + 1,2-Diacyl-3-beta-D-galactosyl-sn-glycerol (n-C18_4) → UDP + Digalactosyl-diacylglycerol(n-C18_4)  (cytosol)

10. Phosphatidate phosphatase (n-C18_2) (PAPA182_9_12)
   H2O + 1,2-dioctadec-9-12-dienoyl-sn-glycerol 3-phosphate → Phosphate + 1,2-Diacyl-sn-glycerol (dioctadec-9-12-dienoyl, n-C18_2)  (cytosol)

11. UDPgalactose_1,2-diacylglycerol 3-beta-D-galactosyltransferase (n-C18_2) (MGDG182_9_12)
   UDPgalactose + 1,2-Diacyl-sn-glycerol (dioctadec-9-12-dienoyl, n-C18_2) → H+ + UDP + 1,2-Diacyl-3-beta-D-galactosyl-sn-glycerol (n-C18_2)  (cytosol)

12. digalactosyldiacylglycerol synthase (n-C18_2) (DGDG182_9_12)
   UDPgalactose + 1,2-Diacyl-3-beta-D-galactosyl-sn-glycerol (n-C18_2) → UDP + Digalactosyl-diacylglycerol(n-C18_2)  (cytosol)

13. UDPgalactose_1,2-diacylglycerol 3-beta-D-galactosyltransferase (n-C16_0) (MGDG160)
   UDPgalactose + 1,2-Diacyl-sn-glycerol (dihexadecanoyl, n-C16_0) → H+ + 1,2-Diacyl-3-beta-D-galactosyl-sn-glycerol (n-C16) + UDP  (cytosol)

14. digalactosyldiacylglycerol synthase (n-C16_0) (DGDG160)
   UDPgalactose + 1,2-Diacyl-3-beta-D-galactosyl-sn-glycerol (n-C16) → Digalactosyl-diacylglycerol(n-C16) + UDP  (cytosol)

15. UDPgalactose_1,2-diacylglycerol 3-beta-D-galactosyltransferase (n-C16_1) (MGDG161)
   UDPgalactose + 1,2-Diacyl-sn-glycerol (dihexadec-9-enoyl, n-C16_1) → H+ + UDP + 1,2-Diacyl-3-beta-D-galactosyl-sn-glycerol (n-C16_1)  (cytosol)

16. digalactosyldiacylglycerol synthase (n-C16_1) (DGDG161)
   UDPgalactose + 1,2-Diacyl-3-beta-D-galactosyl-sn-glycerol (n-C16_1) → UDP + Digalactosyl-diacylglycerol(n-C16_1)  (cytosol)

17. UDPgalactose_1,2-diacylglycerol 3-beta-D-galactosyltransferase (n-C18_1) (MGDG181)
   UDPgalactose + 1,2-Diacyl-sn-glycerol (dioctadec-11-enoyl, n-C18_1) → H+ + UDP + 1,2-Diacyl-3-beta-D-galactosyl-sn-glycerol (n-C18_1)  (cytosol)

18. digalactosyldiacylglycerol synthase (n-C18_1) (DGDG181)
   UDPgalactose + 1,2-Diacyl-3-beta-D-galactosyl-sn-glycerol (n-C18_1) → UDP + Digalactosyl-diacylglycerol(n-C18_1)  (cytosol)

19. UDPgalactose_1,2-diacylglycerol 3-beta-D-galactosyltransferase (n-C18_0) (MGDG180)
   UDPgalactose + 1,2-Diacyl-sn-glycerol (dioctadecanoyl, n-C18_0) → H+ + UDP + 1,2-Diacyl-3-beta-D-galactosyl-sn-glycerol (n-C18_0)  (cytosol)

20. digalactosyldiacylglycerol synthase (n-C18_0) (DGDG180)
   UDPgalactose + 1,2-Diacyl-3-beta-D-galactosyl-sn-glycerol (n-C18_0) → UDP + Digalactosyl-diacylglycerol(n-C18_0)  (cytosol)

21. Phosphatidate phosphatase (n-C18_3) (PAPA183_9_12_15)
   H2O + 1,2-dioctadec-9-12-15-trienoyl-sn-glycerol 3-phosphate → Phosphate + 1,2-Diacyl-sn-glycerol (dioctadec-9-12-15-trienoyl, n-C18_3)  (cytosol)

22. UDPgalactose_1,2-diacylglycerol 3-beta-D-galactosyltransferase (n-C18_3) (MGDG183_9_12_15)
   UDPgalactose + 1,2-Diacyl-sn-glycerol (dioctadec-9-12-15-trienoyl, n-C18_3) → H+ + UDP + 1,2-Diacyl-3-beta-D-galactosyl-sn-glycerol (n-C18_3)  (cytosol)

23. digalactosyldiacylglycerol synthase (n-C18_3) (DGDG183_9_12_15)
   UDPgalactose + 1,2-Diacyl-3-beta-D-galactosyl-sn-glycerol (n-C18_3) → UDP + Digalactosyl-diacylglycerol(n-C18_3)  (cytosol)